One subsystem of bg11-EX_photon_e:95.61-wt_30Context_Model (extrevaro/e-merlin), a genome-scale metabolic model of an organism or community that the file does not name: 25 reactions and 7 genes.
The model file names no subsystems; reactions are grouped by the subsystem or pathway that their identifiers have in BiGG, VMH, KEGG or MetaCyc, so a group may be only a fragment of its pathway.

- H+ + Nicotinamide adenine dinucleotide - reduced + Dihydroxyacetone phosphate <-> Nicotinamide adenine dinucleotide + Glycerol 3-phosphate in the cytosol. Glycerol 3 phosphate dehydrogenase  NAD (EC 1.1.1.8, 1.1.1.94), encoded by SGL_RS04330.
- Palmitoyl-ACP (n-C16:0ACP) + Glycerol 3-phosphate -> Acyl carrier protein + 1-hexadecanoyl-sn-glycerol 3-phosphate in the cytosol. Glycerol-3-phosphate acyltransferase (C16:0) (EC 2.3.1.15), encoded by SGL_RS04070 or SGL_RS09225.
- Palmitoyl-ACP (n-C16:0ACP) + 1-hexadecanoyl-sn-glycerol 3-phosphate -> Acyl carrier protein + 1,2-dihexadecanoyl-sn-glycerol 3-phosphate in the cytosol. 1-hexadecanoyl-sn-glycerol 3-phosphate O-acyltransferase (n-C16:0) (EC 2.3.1.51), encoded by SGL_RS12400.
- H+ + 1,2-dihexadecanoyl-sn-glycerol 3-phosphate + CTP C9H12N3O14P3 -> Diphosphate + CDP-1,2-dihexadecanoylglycerol in the cytosol. CDP-diacylglycerol synthetase (n-C16:0) (EC 2.7.7.41), encoded by SGL_RS07110.
- CDP-1,2-dihexadecanoylglycerol + Glycerol 3-phosphate -> H+ + CMP C9H12N3O8P + Phosphatidylglycerophosphate (dihexadecanoyl, n-C16:0) in the cytosol. Phosphatidylglycerol synthase (n-C16:0) (EC 2.7.8.5), encoded by SGL_RS11680.
- H2O + Phosphatidylglycerophosphate (dihexadecanoyl, n-C16:0) -> Phosphate + Phosphatidylglycerol (dihexadecanoyl, n-C16:0) in the cytosol. Phosphatidylglycerol phosphate phosphatase (n-C16:0) (EC 3.1.3.27), no gene assigned.
- H2O + 1,2-dihexadecanoyl-sn-glycerol 3-phosphate -> Phosphate + 1,2-Diacyl-sn-glycerol (dihexadecanoyl, n-C16:0) in the cytosol. Phosphatidate phosphatase (n-C16:0) (EC 3.1.3.4), encoded by SGL_RS14980.
- Cis-hexadec-9-enoyl-[acyl-carrier protein] (n-C16:1) + Glycerol 3-phosphate -> Acyl carrier protein + 1-hexadec-9-enoyl-sn-glycerol 3-phosphate in the cytosol. Glycerol-3-phosphate acyltransferase (C16:1) (EC 2.3.1.15), encoded by SGL_RS04070 or SGL_RS09225.
- Cis-hexadec-9-enoyl-[acyl-carrier protein] (n-C16:1) + 1-hexadec-9-enoyl-sn-glycerol 3-phosphate -> Acyl carrier protein + 1,2-dihexadec-9-enoyl-sn-glycerol 3-phosphate in the cytosol. 1-hexadec-7-enoyl-sn-glycerol 3-phosphate O-acyltransferase (n-C16:1) (EC 2.3.1.51), encoded by SGL_RS12400.
- H+ + 1,2-dihexadec-9-enoyl-sn-glycerol 3-phosphate + CTP C9H12N3O14P3 -> Diphosphate + CDP-1,2-dihexadec-9-enoylglycerol in the cytosol. CDP-diacylglycerol synthetase (n-C16:1) (EC 2.7.7.41), encoded by SGL_RS07110.
- CDP-1,2-dihexadec-9-enoylglycerol + Glycerol 3-phosphate -> H+ + CMP C9H12N3O8P + Phosphatidylglycerophosphate (dihexadec-9-enoyl, n-C16:1) in the cytosol. Phosphatidylglycerol synthase (n-C16:1) (EC 2.7.8.5), encoded by SGL_RS11680.
- H2O + Phosphatidylglycerophosphate (dihexadec-9-enoyl, n-C16:1) -> Phosphate + Phosphatidylglycerol (dihexadec-9-enoyl, n-C16:1) in the cytosol. Phosphatidylglycerol phosphate phosphatase (n-C16:1) (EC 3.1.3.27), no gene assigned.
- H2O + 1,2-dihexadec-9-enoyl-sn-glycerol 3-phosphate -> Phosphate + 1,2-Diacyl-sn-glycerol (dihexadec-9-enoyl, n-C16:1) in the cytosol. Phosphatidate phosphatase (n-C16:1), encoded by SGL_RS14980.
- Octadecanoyl-ACP (n-C18:0ACP) + Glycerol 3-phosphate -> Acyl carrier protein + 1-octadecanoyl-sn-glycerol 3-phosphate in the cytosol. Glycerol-3-phosphate acyltransferase (C18:0) (EC 2.3.1.15), encoded by SGL_RS04070 or SGL_RS09225.
- 1-octadecanoyl-sn-glycerol 3-phosphate + Octadecanoyl-ACP (n-C18:0ACP) -> Acyl carrier protein + 1,2-dioctadecanoyl-sn-glycerol 3-phosphate in the cytosol. 1-octadecanoyl-sn-glycerol 3-phosphate O-acyltransferase (n-C18:0) (EC 2.3.1.51), encoded by SGL_RS12400.
- H+ + 1,2-dioctadecanoyl-sn-glycerol 3-phosphate + CTP C9H12N3O14P3 -> Diphosphate + CDP-1,2-dioctadecanoylglycerol in the cytosol. CDP-diacylglycerol synthetase (n-C18:0) (EC 2.7.7.41), encoded by SGL_RS07110.
- CDP-1,2-dioctadecanoylglycerol + Glycerol 3-phosphate -> H+ + CMP C9H12N3O8P + Phosphatidylglycerophosphate (dioctadecanoyl, n-C18:0) in the cytosol. Phosphatidylglycerol synthase (n-C18:0) (EC 2.7.8.5), encoded by SGL_RS11680.
- H2O + Phosphatidylglycerophosphate (dioctadecanoyl, n-C18:0) -> Phosphate + Phosphatidylglycerol (dioctadecanoyl, n-C18:0) in the cytosol. Phosphatidylglycerol phosphate phosphatase (n-C18:0) (EC 3.1.3.27), no gene assigned.
- H2O + 1,2-dioctadecanoyl-sn-glycerol 3-phosphate -> Phosphate + 1,2-Diacyl-sn-glycerol (dioctadecanoyl, n-C18:0) in the cytosol. Phosphatidate phosphatase (n-C18:0), encoded by SGL_RS14980.
- Cis-octadec-11-enoyl-[acyl-carrier protein] (n-C18:1) + Glycerol 3-phosphate -> Acyl carrier protein + 1-octadec-11-enoyl-sn-glycerol 3-phosphate in the cytosol. Glycerol-3-phosphate acyltransferase (C18:1) (EC 2.3.1.15), encoded by SGL_RS04070 or SGL_RS09225.
- 1-octadec-11-enoyl-sn-glycerol 3-phosphate + Cis-octadec-11-enoyl-[acyl-carrier protein] (n-C18:1) -> Acyl carrier protein + 1,2-dioctadec-11-enoyl-sn-glycerol 3-phosphate in the cytosol. 1-octadec-7-enoyl-sn-glycerol 3-phosphate O-acyltransferase (n-C18:1) (EC 2.3.1.51), encoded by SGL_RS12400.
- H+ + 1,2-dioctadec-11-enoyl-sn-glycerol 3-phosphate + CTP C9H12N3O14P3 -> Diphosphate + CDP-1,2-dioctadec-11-enoylglycerol in the cytosol. CDP-diacylglycerol synthetase (n-C18:1) (EC 2.7.7.41), encoded by SGL_RS07110.
- CDP-1,2-dioctadec-11-enoylglycerol + Glycerol 3-phosphate -> H+ + CMP C9H12N3O8P + Phosphatidylglycerophosphate (dioctadec-11-enoyl, n-C18:1) in the cytosol. Phosphatidylglycerol synthase (n-C18:1) (EC 2.7.8.5), encoded by SGL_RS11680.
- H2O + Phosphatidylglycerophosphate (dioctadec-11-enoyl, n-C18:1) -> Phosphate + Phosphatidylglycerol (dioctadec-11-enoyl, n-C18:1) in the cytosol. Phosphatidylglycerol phosphate phosphatase (n-C18:1) (EC 3.1.3.27), no gene assigned.
- H2O + 1,2-dioctadec-11-enoyl-sn-glycerol 3-phosphate -> Phosphate + 1,2-Diacyl-sn-glycerol (dioctadec-11-enoyl, n-C18:1) in the cytosol. Phosphatidate phosphatase (n-C18:1), encoded by SGL_RS14980.

Subsystem: Glycerophospholipid metabolism